Nucleotide salvage pathway in Helicobacter pylori GAM115Ai
Subsystem of AGORA2 Helicobacter pylori GAM115Ai, a genome-scale metabolic model of Helicobacter pylori GAM115Ai, version 2.01. It holds 3 reactions and 3 genes.
Reactions are grouped by the subsystem they have in other AGORA2 strains.

1. Adenine Phosphoribosyltransferase, EC 2.4.2.7, 2.4.2.8
   Adenine + 5-Phospho-alpha-D-ribose 1-diphosphate -> AMP + Diphosphate  (cytoplasm)
   Genes: HMPREF1397_RS07515 or WP_001006115.1

2. Guanine Phosphoribosyltransferase, EC 2.4.2.22, 2.4.2.7, 2.4.2.8
   Guanine + 5-Phospho-alpha-D-ribose 1-diphosphate -> GMP + Diphosphate  (cytoplasm)
   Genes: HMPREF1397_RS07015

3. Hypoxanthine Phosphoribosyltransferase (Hypoxanthine), EC 2.4.2.8
   Hypoxanthine + 5-Phospho-alpha-D-ribose 1-diphosphate -> IMP + Diphosphate  (cytoplasm)

Genes: HMPREF1397_RS07515, WP_001006115.1, HMPREF1397_RS07015